One subsystem of AGORA2 Bacillus atrophaeus BACI051 N, a genome-scale metabolic model of Bacillus atrophaeus BACI051 N, version 2.01: 19 reactions and 27 genes.

1. ATP-Citrate Lyase, EC 2.3.3.8, 4.1.3.6
   ATP + Citrate + CoA → Acetyl-CoA + ADP + Oxaloacetate + phosphate  (cytosol)
   Genes: BAC51N_RS09570 or WP_003326376.1 or WP_003326424.1

2. Oxaloacetate synthase, reversible, EC 2.3.3.1, 2.3.3.3, 4.1.3.7
   Citrate + CoA + H+ ⇌ Acetyl-CoA + H2O + Oxaloacetate  (cytosol)
   Genes: 876283.3.1146.peg or 876283.3.223.peg

3. Malate Dehydrogenase, EC 1.1.1.299, 1.1.1.37
   L-malate + NAD+ ⇌ H+ + NADH + Oxaloacetate  (cytosol)
   Genes: 876283.3.221_38.peg

4. ITP oxaloacetate carboxy lyase adding ITP phosphoenolpyruvate forming, irreversible
   ITP(3-) + Oxaloacetate → CO2 + IDP(3-) + Phosphoenolpyruvate  (cytosol)
   Genes: BAC51N_RS01355 or WP_003328999.1

5. phosphoenolpyruvate carboxykinase, EC 4.1.1.49
   ATP + Oxaloacetate → ADP + CO2 + Phosphoenolpyruvate  (cytosol)
   Genes: 876283.3.2951_20.peg

6. aconitase (half-reaction A, Citrate hydro-lyase), EC 4.2.1.3
   Citrate ⇌ cis-Aconitate + H2O  (cytosol)
   Genes: (BAC51N_RS03775 or WP_003328740.1) and BAC51N_RS03775

7. aconitase (half-reaction B, Isocitrate hydro-lyase), EC 4.2.1.3
   cis-Aconitate + H2O ⇌ Isocitrate  (cytosol)
   Genes: BAC51N_RS03775 and (BAC51N_RS03775 or WP_003328740.1)

8. Isocitrate Dehydrogenase (NADP), EC 1.1.1.42
   Isocitrate + NADP+ → 2-Oxoglutarate + CO2 + NADPH  (cytosol)
   Genes: 876283.3.222_7.peg

9. 2-oxoglutarate dehydrogenase, EC 1.2.4.2
   2-Oxoglutarate + H+ + Thiamine diphosphate → 3-Carboxy-1-hydroxypropyl-ThPP + CO2  (cytosol)
   Genes: 876283.3.2651_11.peg or 876283.3.2652_12.peg

10. 3-Carboxy-1-hydroxypropyl-ThPP:lipoamide, EC 1.2.4.2
   3-Carboxy-1-hydroxypropyl-ThPP + lipoamide ⇌ S-Succinyldihydrolipoamide + Thiamine diphosphate  (cytosol)
   Genes: 876283.3.2651_11.peg or 876283.3.2652_12.peg

11. Citrate Lyase, EC 4.1.3.6
   Citrate → Acetate + Oxaloacetate  (cytosol)

12. succinate dehydrogenase, EC 1.3.5.2
   FAD + Succinate ⇌ FADH2 + Fumarate  (cytosol)
   Genes: BAC51N_RS06195 and (sdhA [WP_003325189.1] or BAC51N_RS06190) and BAC51N_RS06185

13. Fumarase, EC 4.2.1.2
   Fumarate + H2O ⇌ L-malate  (cytosol)
   Genes: 876283.3.1580_36.peg

14. malic enzyme (NAD), EC 1.1.1.38
   L-malate + NAD+ → CO2 + NADH + Pyruvate  (cytosol)
   Genes: WP_003325022.1 or BAC51N_RS20360 or malS [WP_003326532.1] or BAC51N_RS00030

15. succinate dehyrdogenase, EC 1.3.99.1
   FADH2 + Ubiquinone-8 ⇌ FAD + Ubiquinol-8  (cytosol)
   Genes: (BAC51N_RS06195 and (BAC51N_RS06190 or sdhA [WP_003325189.1])) or BAC51N_RS06185

16. succinate dehydrogenase (irreversible), EC 1.3.5.2
   Ubiquinone-8 + Succinate → Fumarate + Ubiquinol-8  (cytosol)
   Genes: 876283.3.1293_32.peg or 876283.3.1295_28.peg

17. succinate dehydrogenase (irreversible) (menaquinone8)
   Menaquinone 8 + Succinate → Fumarate + Menaquinol 8  (cytosol)
   Genes: 876283.3.1293_32.peg or 876283.3.1295_28.peg

18. succinyl-CoA synthetase (ADP-forming), EC 6.2.1.5
   ATP + CoA + Succinate ⇌ ADP + phosphate + Succinyl-CoA  (cytosol)
   Genes: 876283.3.320_21.peg or 876283.3.321_20.peg

19. succinyl-CoA:enzyme N6-(dihydrolipoyl)lysine S-succinyltransferase, irreversible
   dihydrolipoamide + Succinyl-CoA → S-Succinyldihydrolipoamide + CoA  (cytosol)
   Genes: 876283.3.2651_11.peg or 876283.3.2652_12.peg

Genes: 876283.3.2651_11.peg, 876283.3.2652_12.peg, BAC51N_RS09570, WP_003326376.1, WP_003326424.1, BAC51N_RS03775, WP_003328740.1, 876283.3.1580_36.peg, 876283.3.222_7.peg, 876283.3.221_38.peg, WP_003325022.1, BAC51N_RS20360, malS, BAC51N_RS00030, BAC51N_RS01355, WP_003328999.1, 876283.3.1146.peg, 876283.3.223.peg, 876283.3.2951_20.peg, BAC51N_RS06195, sdhA, BAC51N_RS06190, BAC51N_RS06185, 876283.3.1293_32.peg, 876283.3.1295_28.peg, 876283.3.320_21.peg, 876283.3.321_20.peg

Subsystem: Citric acid cycle